Ubiquinone and other terpenoid-quinone biosynthesis in Enterobacter lignolyticus G5
Subsystem of AGORA2 Enterobacter lignolyticus G5, a genome-scale metabolic model of Enterobacter lignolyticus G5, version 2.01. It holds 22 reactions and 15 genes.

1. oxidoreductase (2OMMBOX), EC 1.14.13.-
   2-Octaprenyl-3-methyl-6-methoxy-1,4-benzoquinone + Nicotinamide adenine dinucleotide phosphate - reduced + O2 -> Water + Nicotinamide adenine dinucleotide phosphate + 2-Octaprenyl-3-methyl-5-hydroxy-6-methoxy-1,4-benzoquinone  (cytosol)
   Genes: AO703_RS06560

2. 3-demethylubiquinone-9 3-o-methyltransferase (DMQMT2), EC 2.1.1.64
   S-Adenosyl-L-methionine + 2-Octaprenyl-3-methyl-5-hydroxy-6-methoxy-1,4-benzoquinone <-> S-Adenosyl-L-homocysteine + Ubiquinone-8  (cytosol)
   Genes: AO703_RS14485

3. Chorismate pyruvate lyase (CHRPL), EC 4.1.3.40
   chorismate -> 4-hydroxybenzoate + Pyruvate  (cytosol)
   Genes: AO703_RS01315

4. Hydroxybenzoate octaprenyltransferase (HBZOPT), EC 2.5.1.39
   4-hydroxybenzoate + all-trans-Octaprenyl diphosphate -> 3-Octaprenyl-4-hydroxybenzoate + Diphosphate  (cytosol)
   Genes: AO703_RS01320

5. Octaprenyl-hydroxybenzoate decarboxylase (OPHBDC), EC 4.1.1.-
   3-Octaprenyl-4-hydroxybenzoate + proton -> 2-Octaprenylphenol + Carbon dioxide  (cytosol)
   Genes: AO703_RS00915 or AO703_RS14845

6. R04987 (NOPHMO), EC 1.14.13.-
   2-Octaprenylphenol + proton + Nicotinamide adenine dinucleotide phosphate - reduced + O2 -> 2-Octaprenyl-6-hydroxyphenol + Water + Nicotinamide adenine dinucleotide phosphate  (cytosol)
   Genes: AO703_RS00885

7. 2-octaprenyl-6-hydroxyphenol methylase (OHPHM), EC 2.1.1.222, 2.1.1.64
   2-Octaprenyl-6-hydroxyphenol + S-Adenosyl-L-methionine -> 2-Octaprenyl-6-methoxyphenol + S-Adenosyl-L-homocysteine + proton  (cytosol)
   Genes: AO703_RS14485

8. 2-octaprenyl-6-methoxyphenol hydroxylase (2OMPHH), EC 1.14.13.-
   2-Octaprenyl-6-methoxyphenol + O2 -> 2-Octaprenyl-6-methoxy-1,4-benzoquinone + Water  (cytosol)
   Genes: AO703_RS17395

9. 2-octaprenyl-6-methoxyphenol hydroxylase (anaerobic) (OMPHHX3), EC 1.14.13.-
   2-Octaprenyl-6-methoxyphenol + 2 ATP + 3 Water + Nicotinamide adenine dinucleotide -> 2-Octaprenyl-6-methoxy-1,4-benzoquinol + 2 ADP + 3 proton + Nicotinamide adenine dinucleotide - reduced + 2 hydrogenphosphate  (cytosol)

10. 2-Octaprenyl-6-methoxy-benzoquinol methylase (OMBZLM), EC 2.1.1.201
   2-Octaprenyl-6-methoxy-1,4-benzoquinol + S-Adenosyl-L-methionine -> 2-Octaprenyl-3-methyl-6-methoxy- 1,4-benzoquinol + S-Adenosyl-L-homocysteine + proton  (cytosol)

11. 2-Octaprenyl-3-methyl-6-methoxy-1,4-benzoquinol hydroxylase (anaerobic) (OMMBLHX3), EC 1.14.13.-
   2-Octaprenyl-3-methyl-6-methoxy- 1,4-benzoquinol + 2 ATP + 3 Water + Nicotinamide adenine dinucleotide -> 2-Octaprenyl-3-methyl-5-hydroxy-6-methoxy-1,4-benzoquinol + 2 ADP + 3 proton + Nicotinamide adenine dinucleotide - reduced + 2 hydrogenphosphate  (cytosol)

12. 3-Dimethylubiquinonol 3-methyltransferase (DMQMT), EC 2.1.1.64
   2-Octaprenyl-3-methyl-5-hydroxy-6-methoxy-1,4-benzoquinol + S-Adenosyl-L-methionine -> S-Adenosyl-L-homocysteine + proton + Ubiquinol-8  (cytosol)

13. 2-Octaprenylphenol hydroxylase (anaerobic) (OPHHX3)
   2-Octaprenylphenol + 2 ATP + 3 Water + Nicotinamide adenine dinucleotide -> 2-Octaprenyl-6-hydroxyphenol + 2 ADP + 3 proton + Nicotinamide adenine dinucleotide - reduced + 2 hydrogenphosphate  (cytosol)

14. isochorismate synthase (ICHORS), EC 5.4.99.6
   chorismate <-> Isochorismate  (cytosol)
   Genes: AO703_RS14615 or AO703_RS06240 or AO703_RS14615

15. 2-succinyl-5-enolpyruvyl-6-hydroxy-3-cyclohexene-1-carboxylic-acid synthase (SEPHCHS), EC 2.2.1.9
   2-Oxoglutarate + proton + Isochorismate -> 2-Succinyl-5-enolpyruvyl-6-hydroxy-3-cyclohexene-1-carboxylate + Carbon dioxide  (cytosol)
   Genes: AO703_RS14610

16. 2-succinyl-6-hydroxy-2,4-cyclohexadiene-1-carboxylate synthase (SHCHCS3), EC 4.2.99.20
   2-Succinyl-5-enolpyruvyl-6-hydroxy-3-cyclohexene-1-carboxylate -> 2-Succinyl-6-hydroxy-2,4-cyclohexadiene-1-carboxylate + Pyruvate  (cytosol)
   Genes: AO703_RS14605

17. O-succinylbenzoate-CoA synthase (SUCBZS), EC 4.2.1.-
   2-Succinyl-6-hydroxy-2,4-cyclohexadiene-1-carboxylate -> Water + o-Succinylbenzoate  (cytosol)
   Genes: AO703_RS14595

18. o-succinylbenzoate-CoA ligase (SUCBZL), EC 6.2.1.26
   ATP + Coenzyme A + o-Succinylbenzoate -> AMP + Diphosphate + O-Succinylbenzoyl-CoA  (cytosol)
   Genes: AO703_RS14590

19. 1,4-dihydroxy-2-naphthoyl-CoA synthase (DHNAS)
   proton + O-Succinylbenzoyl-CoA -> 1,4-Dihydroxy-2-naphthoyl-CoA + Water  (cytosol)
   Genes: AO703_RS14600

20. naphthoate synthase (NPHS), EC 4.1.3.36
   O-Succinylbenzoyl-CoA -> Coenzyme A + 1,4-Dihydroxy-2-naphthoate  (cytosol)
   Genes: AO703_RS14600

21. 1,4-dihydroxy-2-naphthoate octaprenyltransferase (DHNAOT4), EC 2.5.1.74
   1,4-Dihydroxy-2-naphthoate + proton + all-trans-Octaprenyl diphosphate -> 2-Demethylmenaquinol 8 + Carbon dioxide + Diphosphate  (cytosol)

22. S-adenosylmethione:2-demthylmenaquinole methyltransferase (menaquinone 8) (AMMQLT8), EC 2.1.1.163
   2-Demethylmenaquinol 8 + S-Adenosyl-L-methionine -> S-Adenosyl-L-homocysteine + proton + Menaquinol 8  (cytosol)